One subsystem of AGORA2 Ureaplasma urealyticum serovar 4 str ATCC 27816, a genome-scale metabolic model of Ureaplasma urealyticum serovar 4 str ATCC 27816, version 2.01: 3 reactions and 1 gene.

1. thiazole phosphate synthesis
   ATP + L-cysteine + 1-deoxy-D-xylulose 5-phosphate + L-tyrosine → 4-Hydroxy-benzyl alcohol + 4-Methyl-5-(2-phosphoethyl)-thiazole + L-alanine + AMP + Carbon dioxide + Water + proton + Diphosphate  (cytosol)
   Genes: unknown genes and WP_004025870.1 and unknown genes
   MetaNetX MNXR69971

2. thiamine kinase, EC 2.7.1.89
   ATP + Thiamin → ADP + proton + Thiamin monophosphate  (cytosol)

3. thiamine-phosphate kinase, EC 2.7.4.16
   ATP + Thiamin monophosphate → ADP + Thiamine diphosphate  (cytosol)

Subsystem: Thiamine metabolism